# Fatty acid biosynthesis - Pseudoxanthomonas sp. JC1303
KEGG pathway psjc00061
Organism: Pseudoxanthomonas sp. JC1303
The steps and any description are KEGG's general ones. This genome's genes are matched to them by orthology.
Only part of this genome's gene assignments is listed here.
Class: Metabolism > Lipid metabolism

[Reactions]
  Acetyl-[acyl-carrier protein] + Malonyl-[acyl-carrier protein] => Acetoacetyl-[acp]. Acetyl-[acyl-carrier protein] + Malonyl-[acyl-carrier protein] <=> Acetoacetyl-[acp] + CO2 + Acyl-carrier protein (R04355, EC 2.3.1.179). Catalysed by 3-oxoacyl-[acyl-carrier-protein] synthase II: fabF (ACORQU_14230).
  Butyryl-[acp] + Malonyl-[acyl-carrier protein] => 3-Oxohexanoyl-[acp]. Butyryl-[acp] + Malonyl-[acyl-carrier protein] <=> 3-Oxohexanoyl-[acp] + CO2 + Acyl-carrier protein (R04952, EC 2.3.1.179). Catalysed by 3-oxoacyl-[acyl-carrier-protein] synthase II: fabF.
  Hexanoyl-[acp] + Malonyl-[acyl-carrier protein] => 3-Oxooctanoyl-[acp]. Hexanoyl-[acp] + Malonyl-[acyl-carrier protein] <=> 3-Oxooctanoyl-[acp] + CO2 + Acyl-carrier protein (R04957, EC 2.3.1.179). Catalysed by 3-oxoacyl-[acyl-carrier-protein] synthase II: fabF.
  Octanoyl-[acp] + Malonyl-[acyl-carrier protein] => 3-Oxodecanoyl-[acp]. Octanoyl-[acp] + Malonyl-[acyl-carrier protein] <=> 3-Oxodecanoyl-[acp] + CO2 + Acyl-carrier protein (R04960, EC 2.3.1.179). Catalysed by 3-oxoacyl-[acyl-carrier-protein] synthase II: fabF.
  Decanoyl-[acp] + Malonyl-[acyl-carrier protein] => 3-Oxododecanoyl-[acp]. Decanoyl-[acp] + Malonyl-[acyl-carrier protein] <=> 3-Oxododecanoyl-[acp] + CO2 + Acyl-carrier protein (R04963, EC 2.3.1.179). Catalysed by 3-oxoacyl-[acyl-carrier-protein] synthase II: fabF.
  Dodecanoyl-[acyl-carrier protein] + Malonyl-[acyl-carrier protein] => 3-Oxotetradecanoyl-[acp]. Dodecanoyl-[acyl-carrier protein] + Malonyl-[acyl-carrier protein] <=> 3-Oxotetradecanoyl-[acp] + CO2 + Acyl-carrier protein (R04726, EC 2.3.1.179). Catalysed by 3-oxoacyl-[acyl-carrier-protein] synthase II: fabF.
  Tetradecanoyl-[acp] + Malonyl-[acyl-carrier protein] => 3-Oxohexadecanoyl-[acp]. Tetradecanoyl-[acp] + Malonyl-[acyl-carrier protein] <=> 3-Oxohexadecanoyl-[acp] + CO2 + Acyl-carrier protein (R04968, EC 2.3.1.179). Catalysed by 3-oxoacyl-[acyl-carrier-protein] synthase II: fabF.
  Acyl-[acyl-carrier protein] + Malonyl-[acyl-carrier protein] => 3-Oxoacyl-[acyl-carrier protein]. Acyl-[acyl-carrier protein] + Malonyl-[acyl-carrier protein] <=> 3-Oxoacyl-[acyl-carrier protein] + CO2 + Acyl-carrier protein (R02768, EC 2.3.1.179). Catalysed by 3-oxoacyl-[acyl-carrier-protein] synthase II: fabF.
  Hexadecanoyl-[acp] + Malonyl-[acyl-carrier protein] => 3-Oxostearoyl-[acp]. Hexadecanoyl-[acp] + Malonyl-[acyl-carrier protein] <=> 3-Oxostearoyl-[acp] + Acyl-carrier protein + CO2 (R07762, EC 2.3.1.179). Catalysed by 3-oxoacyl-[acyl-carrier-protein] synthase II: fabF.
